One subsystem of AGORA2 Escherichia coli KTE2, a genome-scale metabolic model of Escherichia coli KTE2, version 2.01: 31 reactions and 50 genes.

1. 2-dehydro-3-deoxy-D-pentonate aldolase
   2-Dehydro-3-deoxy-L-pentonate <=> glycolaldehyde + Pyruvate  (cytosol)
   Genes: WP_001198726.1

2. 2-Dehydro-3-deoxy-D-fuconate glycolaldehyde
   2-Dehydro-3-deoxy-D-fuconate <=> (R)-lactaldehyde + Pyruvate  (cytosol)
   Genes: WP_001198726.1

3. lacaldehyde reductase (R-propane-1,2-diol forming), EC 1.1.1.77
   H+ + (R)-lactaldehyde + NADH <=> (R)-propane-1,2-diol + NAD+  (cytosol)
   Genes: WP_000013588.1 or WCA_RS02735

4. Lacaldehyde reductase (R-propane-1,2-diol forming), NADPH, EC 1.1.1.21
   H+ + (R)-lactaldehyde + NADPH <=> (R)-propane-1,2-diol + NADP+  (cytosol)
   Genes: WCA_RS06485

5. arabinose-5-phosphate isomerase, EC 5.3.1.13
   D-ribulose 5-phosphate(2-) <=> D-Arabinose 5-phosphate  (cytosol)
   Genes: (WCA_RS00340 or WCA_RS01410) or WCA_RS02525

6. ATP:D-arabinose 5-phosphotransferase
   D-Arabinose + ATP <=> ADP + D-Arabinose 5-phosphate + H+  (cytosol)
   Genes: WCA_RS21470

7. altronate hydrolase, EC 4.2.1.7
   D-Altronate => 2-Dehydro-3-deoxy-D-gluconate + H2O  (cytosol)
   Genes: WCA_RS00865

8. 2-dehydro-3-deoxygluconokinase, EC 2.7.1.178, 2.7.1.45
   2-Dehydro-3-deoxy-D-gluconate + ATP => 2-Dehydro-3-deoxy-D-gluconate 6-phosphate + ADP + H+  (cytosol)
   Genes: WCA_RS22435

9. 2-deoxy-D-gluconate 3-dehydrogenase
   2-Dehydro-3-deoxy-D-gluconate + NAD+ <=> 2,5-Diketo-3-deoxy-D-gluconate + H+ + NADH  (cytosol)
   Genes: WP_000603526.1 or WCA_RS02530

10. L-arabinose isomerase, EC 5.3.1.4
   L-arabinose <=> L-Ribulose  (cytosol)
   Genes: (WCA_RS17420 or WP_000151722.1) or (WCA_RS08650 or WP_001170697.1 or WCA_RS06300 or WCA_RS06350)

11. 2-deoxy-D-gluconate 3-dehydrogenase
   2-Deoxy-D-gluconate + NAD+ <=> 3-Dehydro-2-deoxy-D-gluconate + H+ + NADH  (cytosol)
   Genes: WP_000603526.1 or WCA_RS02530

12. D ribose aldose ketose isomerase
   D-ribose <=> D-ribulose  (cytosol)
   Genes: WCA_RS10220

13. L-Galactono-1,4-lactone:oxygen 3-oxidoreductase
   L-Galactono-1,4-lactone + O2 <=> L-ascorbate + Hydrogen peroxide + H+  (cytosol)
   Genes: WP_000853963.1

14. D-Gluconate:NAD+ 5-oxidoreductase
   D-gluconate + NAD+ <=> 5-Dehydro-D-gluconate + H+ + NADH  (cytosol)
   Genes: WP_000998695.1

15. D-Galactono-1,4-lactone hydroxyacylhydrolase
   gamma-D-Galactonolactone + H2O <=> D-Galactonate + H+  (cytosol)
   Genes: WP_000635534.1

16. ATP:D-galacturonate 1-phosphotransferase
   ATP + D-Galacturonate <=> ADP + D-Galacturonate 1-phosphate  (cytosol)
   Genes: WP_001295424.1

17. glucuronate isomerase (D-glucuronate), EC 5.3.1.12
   D-glucuronate <=> D-Fructuronate  (cytosol)
   Genes: WP_000187442.1 or WCA_RS00860

18. Mannonate oxidoreductase, EC 1.1.1.57
   D-Mannonate + NAD+ <=> D-Fructuronate + H+ + NADH  (cytosol)
   Genes: WP_000527819.1 or WCA_RS09055 or WP_001091919.1 or WCA_RS18180 or WP_000208205.1

19. glucuronate isomerase (D-galacturonate), EC 5.3.1.12
   D-Galacturonate <=> D-Tagaturonate  (cytosol)
   Genes: WCA_RS00860 or WP_000187442.1

20. tagaturonate reductase, EC 1.1.1.58
   D-Altronate + NAD+ <=> H+ + NADH + D-Tagaturonate  (cytosol)
   Genes: WP_000854634.1 or WCA_RS09160

21. 3-keto-L-gulonate 6-phosphate decarboxylase, EC 4.1.1.85
   3-keto-L-gulonate-6-phosphate + H+ => CO2 + L-Xylulose 5-phosphate  (cytosol)
   Genes: WCA_RS18910

22. L-ribulose-5-phosphate 3-epimerase, EC 5.1.3.22, 5.-.-.-
   L-Ribulose 5-phosphate <=> L-Xylulose 5-phosphate  (cytosol)
   Genes: 1169324.3.4497_38.peg

23. D-mannonate hydrolyase, EC 4.2.1.8
   D-Mannonate => 2-Dehydro-3-deoxy-D-gluconate + H2O  (cytosol)
   Genes: WP_000438562.1 or WCA_RS18185

24. ATP:D-ribulose-5-phosphate 1-phosphotransferase, EC 2.7.1.19
   ATP + D-ribulose 5-phosphate(2-) <=> ADP + H+ + D-Ribulose 1,5-bisphosphate  (cytosol)
   Genes: WP_001274680.1 or WCA_RS17795

25. L-ribulose-phosphate 4-epimerase, EC 5.1.3.4
   L-Ribulose 5-phosphate <=> D-xylulose 5-phosphate(2-)  (cytosol)
   Genes: WP_000888652.1 or WCA_RS17425 or WP_000893130.1

26. Rhamnulokinase, EC 2.7.1.5
   ATP + L-xylulose <=> ADP + H+ + L-Xylulose 1-phosphate  (cytosol)
   Genes: WP_000144068.1 or WCA_RS20445

27. UDP-glucose 4,6-hydro-lyase (UDP-4-dehydro-6-deoxy-D-glucose-forming)
   UDPglucose <=> H2O + UDP-4-dehydro-6-deoxy-D-glucose  (cytosol)
   Genes: WP_000438562.1 or WCA_RS18185

28. UDPglucoseNAD+ oxidoreductase, EC 1.1.1.22
   H2O + 2 NAD+ + UDPglucose <=> 3 H+ + 2 NADH + UDP-D-glucuronate  (cytosol)
   Genes: WP_000704865.1 or WCA_RS06375

29. xylose isomerase, EC 5.3.1.5
   aldehydo-D-xylose <=> D-xylulose  (cytosol)
   Genes: (WCA_RS22200 or WP_001149573.1) or (WP_000789993.1 or WCA_RS19740)

30. 3-Dehydro-L-gulonate:NAD+ 2-oxidoreductase, EC 1.1.1.130
   3-dehydro-L-gulonate + NADP+ <=> (4R,5S)-4,5,6-trihydroxy-2,3-dioxohexanoate + H+ + NADPH  (cytosol)
   Genes: WCA_RS22150 or WCA_RS22150

31. 2,3 dioxo-L-gulonate reductase, EC 1.1.1.-
   (4R,5S)-4,5,6-trihydroxy-2,3-dioxohexanoate + H+ + NADH => 3-dehydro-L-gulonate + NAD+  (cytosol)
   Genes: WCA_RS22150 or WCA_RS22150

Subsystem: Pentose and glucuronate interconversions